One subsystem of AGORA2 Staphylococcus aureus subsp aureus VRS11b, a genome-scale metabolic model of Staphylococcus aureus subsp aureus VRS11b, version 2.01: 4 reactions and 3 genes.

1. Alanyl Aminopeptidase (Cys-Gly), EC 3.4.11.1, 3.4.11.2, 3.4.11.23, 3.4.13.-, 3.4.13.18
   L-cysteinylglycine + H2O → L-cysteine + Glycine  (cytosol)
   Genes: MQW_RS14650 or MQW_RS09850 or MQW_RS12765

2. Gamma-Glutamylcysteine Synthetase, EC 6.3.2.2
   ATP + L-cysteine + L-glutamate → ADP + gamma-L-Glutamyl-L-cysteine + H+ + phosphate  (cytosol)

3. Glutathione Synthetase, EC 6.3.2.3
   ATP + gamma-L-Glutamyl-L-cysteine + Glycine → ADP + Reduced glutathione + H+ + phosphate  (cytosol)

4. Gamma-glutamyltransferase, EC 2.3.2.2
   L-cysteinylglycine + L-glutamate → Reduced glutathione + H2O  (cytosol)

Subsystem: Glutathione metabolism